1-Acyl-sn-glycero-3-phosphoglycerol (N-C18:0) metabolism (SMP0695540)

Organism: Kingella oralis ATCC 51147
Category: Metabolite Pathway / Metabolic
Propagated by homology from SMP0653507

Description:
The metabolism of 1-Acyl-sn-glycero-3-phosphoethanolamine compounds represents a tightly coordinated sequence of biosynthetic and degradative processes that connect lipid metabolism with central carbon pathways such as glycolysis. The pathway typically begins with the formation of glycerol 3-phosphate, generated through the NADPH-dependent reduction of dihydroxyacetone phosphate (DHAP) by glycerol-3-phosphate dehydrogenase, linking the lipid pathway to glycolytic intermediates. This glycerol 3-phosphate then serves as a foundational scaffold for phospholipid biosynthesis. In the first acylation step, glycerol-3-phosphate acyltransferase transfers an acyl group from a corresponding acyl-CoA (such as lauroyl-, myristoyl-, or palmitoyl-CoA) to the sn-1 position, producing a lysophosphatidic acid (LysoPA) species. A second acyl chain, typically unsaturated, is added at the sn-2 position by 1-acylglycerol-3-phosphate O-acyltransferase, forming a fully acylated phosphatidic acid (PA). This PA is then activated by CDP-diglyceride synthetase using cytidine triphosphate (CTP) to yield CDP-diacylglycerol (CDP-DG), a key intermediate in the biosynthesis of phospholipids. Through the action of phosphatidylserine synthase, L-serine is incorporated to form phosphatidylserine (PS), which is subsequently decarboxylated by phosphatidylserine decarboxylase to produce phosphatidylethanolamine (PE). This PE can then undergo N-acylation of its ethanolamine headgroup, catalyzed by phospholipase A1, which transfers an additional acyl group (often saturated) from an acyl-CoA to form 1-Acyl-sn-glycero-3-phosphoethanolamine (N-acyl-PE). At this point, the N-acyl-PE molecule may function as a membrane-associated signaling or structural lipid. However, it can also be routed back into central metabolism. Glycerophosphoryl diester phosphodiesterase hydrolyzes the compound to yield 1-acyl-sn-glycerol 3-phosphate, ethanolamine, and a proton. The liberated ethanolamine is further catabolized by ethanolamine ammonia-lyase, which converts it into acetaldehyde and ammonia. Acetaldehyde is then oxidized by acetaldehyde dehydrogenase in the presence of NAD⁺ and Coenzyme A to form acetyl-CoA, a core metabolic intermediate that feeds directly into the TCA cycle or glycolysis via the acetyl-CoA.